De Novo Triacylglycerol Biosynthesis TG(18:0/18:3(6Z,9Z,12Z)/20:0) (SMP0089908, PW090928)

Organism: Rattus norvegicus
Category: Metabolic

Summary
A triglyceride (TG, triacylglycerol, TAG, or triacylglyceride) is an ester derived from glycerol and three fatty acids. Triglycerides are the main constituents of body fat in humans and other animals, as well as vegetable fat. They are also present in the blood to enable the bidirectional transference of adipose fat and blood glucose from the liver, and are a major component of human skin oils (Wikipedia). De novo biosynthesis of triglycerides is also known as the phosphatidic acid pathway, and it is mainly associated with the liver and adipose tissue. All membrane-localized enzymes are coloured dark green in the image. First, dihydroxyacetone phosphate (or glycerone phosphate) from glycolysis is used by the cytosolic enzyme glycerol-3-phosphate dehydrogenase [NAD(+)] to synthesize sn-glycerol 3-phosphate. Second, the mitochondrial outer membrane enzyme glycerol-3-phosphate acyltransferase esterifies an acyl-group to the sn-1 position of sn-glycerol 3-phosphate to form 1-acyl-sn-glycerol 3-phosphate (lysophosphatidic acid or LPA). The next three steps are localized to the endoplasmic reticulum membrane. The enzyme 1-acyl-sn-glycerol-3-phosphate acyltransferase converts LPA into phosphatidic acid (1,2-diacyl-sn-glycerol 3-phosphate) by esterifying an acyl-group to the sn-2 position of the glycerol backbone. Next, magnesium-dependent phosphatidate phosphatase catalyzes the conversion of phosphatidic acid into diacylglycerol. Last, the enzyme diacylglycerol O-acyltransferase synthesizes triacylglycerol from diacylglycerol and a fatty acyl-CoA.

Reactions and transport
1. NADH + Dihydroxyacetone phosphate + Hydrogen Ion => NAD + Glycerol 3-phosphate; catalyst: Glycerol-3-phosphate dehydrogenase [NAD(+)], cytoplasmic (Gpd1l)
2. Stearoyl-CoA + Glycerol 3-phosphate => Coenzyme A + LPA(18:0/0:0); catalyst: Glycerol-3-phosphate acyltransferase 2, mitochondrial (Gpat2)
3. Transport: LPA(18:0/0:0) [Mitochondrial Outer Membrane] => LPA(18:0/0:0) [Endoplasmic Reticulum Membrane]
4. LPA(18:0/0:0) + gamma-Linolenoyl-CoA => Coenzyme A + PA(18:0/18:3(6Z,9Z,12Z)); catalyst: 1-acylglycerol-3-phosphate O-acyltransferase 1
5. PA(18:0/18:3(6Z,9Z,12Z)) + Water => DG(18:0/18:3(6Z,9Z,12Z)/0:0) + Phosphate; catalyst: Lipin 2
6. Eicosanoyl-CoA + DG(18:0/18:3(6Z,9Z,12Z)/0:0) => Coenzyme A + TG(18:0/18:3(6Z,9Z,12Z)/20:0); catalyst: Diacylglycerol O-acyltransferase (Dgat1)

Linked pathways
Glycolysis via Dihydroxyacetone phosphate

Proteins
Glycerol-3-phosphate dehydrogenase [NAD(+)] (Gpd1l, D3ZAP9); Glycerol-3-phosphate acyltransferase 2, mitochondrial (Gpat2, D3ZI76); 1-acylglycerol-3-phosphate O-acyltransferase 1; Lipin 2; Diacylglycerol O-acyltransferase 1 (Dgat1, Q9ERM3)

Metabolites
Coenzyme A; DG(18:0/18:3(6Z,9Z,12Z)/0:0); Dihydroxyacetone phosphate; Eicosanoyl-CoA; Glycerol 3-phosphate; Hydrogen Ion; LPA(18:0/0:0); NAD; NADH; PA(18:0/18:3(6Z,9Z,12Z)); Phosphate; Stearoyl-CoA; TG(18:0/18:3(6Z,9Z,12Z)/20:0); Water; gamma-Linolenoyl-CoA